Model Exported from COBRA Toolbox (emilpaulitz/PCM): MetaCyc:vitamin E biosynthesis (tocotrienols)
Organism: an organism or community that the file does not name
6 reactions and 3 genes.

1. geranylgeranyl-diphosphate:homogentisate geranylgeranyltransferase (R10708), EC 2.5.1.116
   Geranylgeranyl_diphosphate + Homogentisate -> CO2, carbon dioxide + Diphosphate, Pyrophosphate + 6-Geranylgeranyl-2-methylbenzene-1,4-diol  (chloroplast)
   Note: Imported from aragem model, gpr from Uniprot

2. S-adenosyl-L-methionine:6-geranylgeranyl-2-methylbenzene-1,4-diol C3-methyltransferase (R10710), EC 2.1.1.295
   S-Adenosylmethionine + 6-Geranylgeranyl-2-methylbenzene-1,4-diol <-> Adenosylhomocysteine + H+, proton + 6-Geranylgeranyl-2,3-dimethylbenzene-1,4-diol  (chloroplast)
   Genes: At3g63410

3. S-adenosyl-L-methionine:gamma-tocotrienol 5-O-methyltransferase (R10491), EC 2.1.1.95
   S-Adenosylmethionine + gamma-Tocotrienol <-> Adenosylhomocysteine + H+, proton + alpha-Tocotrienol  (chloroplast)
   Genes: At1g64970

4. S-adenosyl-L-methionine:delta-tocotrienol 5-O-methyltransferase (R10492), EC 2.1.1.95
   S-Adenosylmethionine + delta-Tocotrienol <-> Adenosylhomocysteine + H+, proton + beta-Tocotrienol  (chloroplast)
   Genes: At1g64970

5. gamma-tocotrienol lyase (decyclizing) (R10624), EC 5.5.1.24
   gamma-Tocotrienol <-> 6-Geranylgeranyl-2,3-dimethylbenzene-1,4-diol  (chloroplast)
   Genes: At4g32770

6. delta-tocotrienol lyase (decyclizing) (R10623), EC 5.5.1.24
   delta-Tocotrienol <-> 6-Geranylgeranyl-2-methylbenzene-1,4-diol  (chloroplast)
   Genes: At4g32770

Genes: At3g63410, At4g32770, At1g64970